Metabolic pathways - Pseudomonas xantholysinigenes (part 7 of 9)
KEGG pathway pxn01100
Organism: Pseudomonas xantholysinigenes (Prokaryotes > Bacteria > other Gammaproteobacteria > Pseudomonas)
The steps and any description are KEGG's general ones. This genome's genes are matched to them by orthology.
Only part of this genome's gene assignments is listed here.

Further reactions
* L-erythro-4-Hydroxyglutamate <=> L-4-Hydroxyglutamate semialdehyde. L-erythro-4-Hydroxyglutamate + NADH + H+ <=> L-4-Hydroxyglutamate semialdehyde + NAD+ + H2O (R05051, EC 1.2.1.88). Catalysed by RHH-type transcriptional regulator, proline utilization regulon repressor / proline dehydrogenase / delta 1-pyrroline-5-carboxylate dehydrogenase: putA.
* Glyoxylate <=> Glycolate. Glycolate + Acceptor <=> Glyoxylate + Reduced acceptor (R00476, EC 1.1.99.14). Catalysed by glycolate dehydrogenase FAD-linked subunit: glcD; glycolate dehydrogenase FAD-binding subunit: glcE; glycolate dehydrogenase iron-sulfur subunit: glcF.
* Pyridoxine <=> Pyridoxine phosphate. ATP + Pyridoxine <=> ADP + Pyridoxine phosphate (R01909, EC 2.7.1.35). Catalysed by pyridoxine kinase: pdxY (HU772_024705).
* Hydroxypyruvate <=> 2-Hydroxy-3-oxopropanoate (R01394, EC 5.3.1.22). Catalysed by hydroxypyruvate isomerase: hyi (HU772_016840).
* Glycine <=> L-Threonine. L-Threonine <=> Glycine + Acetaldehyde (R00751, EC 4.1.2.48). Catalysed by threonine aldolase: HU772_001725.
* Glycine <=> Hydrogen cyanide. Glycine + 2 Acceptor <=> Hydrogen cyanide + CO2 + 2 Reduced acceptor (R05704, EC 1.4.99.5). Catalysed by hydrogen cyanide synthase HcnA: hcnA (HU772_024770); hydrogen cyanide synthase HcnB: hcnB (HU772_024765); hydrogen cyanide synthase HcnC: hcnC (HU772_024760).
* Ammonia <=> Carbamoyl phosphate. ATP + Ammonia + HCO3- <=> ADP + Carbamoyl phosphate + H2O (R00150, EC 2.7.2.2). Catalysed by carbamate kinase: arcC (HU772_019860).
* Oxaloacetate <=> Pyruvate. Oxaloacetate <=> Pyruvate + CO2 (R00217, EC 4.1.1.112). Catalysed by oxaloacetate decarboxylase: HU772_005160.
* Pyruvate <=> (S)-Lactate. (S)-Lactate + 2 Ferricytochrome c <=> Pyruvate + 2 Ferrocytochrome c + 2 H+ (R00196, EC 1.1.2.3). Catalysed by L-lactate dehydrogenase (cytochrome): lldD (HU772_003375).
* Acetate <=> Acetyl adenylate. ATP + Acetate <=> Diphosphate + Acetyl adenylate (R00316, EC 6.2.1.1). Catalysed by acetyl-CoA synthetase: acs, HU772_015990.
* Acetyl adenylate <=> Acetyl-CoA. Acetyl adenylate + CoA <=> AMP + Acetyl-CoA (R00236, EC 6.2.1.1). Catalysed by acetyl-CoA synthetase: acs, HU772_015990.
* Acetaldehyde <=> Acetate. Acetaldehyde + NADP+ + H2O <=> Acetate + NADPH + H+ (R00711, EC 1.2.1.-). Catalysed by aldehyde dehydrogenase: HU772_002935.
* Acetaldehyde <=> Phosphonoacetaldehyde. Phosphonoacetaldehyde + H2O <=> Acetaldehyde + Orthophosphate (R00747, EC 3.11.1.1). Catalysed by phosphonoacetaldehyde hydrolase: HU772_016015.
* D-Ribose 1,5-bisphosphate <=> 5-Phospho-alpha-D-ribose 1-diphosphate. D-Ribose 1,5-bisphosphate + ATP <=> 5-Phospho-alpha-D-ribose 1-diphosphate + ADP (R06836, EC 2.7.4.23). Catalysed by ribose 1,5-bisphosphokinase: phnN (HU772_017405).
* (R)-Lactate <=> Methylglyoxal. (R)-Lactate <=> Methylglyoxal + H2O (R09796, EC 4.2.1.130). Catalysed by D-lactate dehydratase / protein deglycase: hchA (HU772_013190).
* Pyruvate <=> Acetyl-CoA. Pyruvate + CoA + NAD+ <=> Acetyl-CoA + CO2 + NADH + H+ (R00209, EC 1.2.1.104). Catalysed by pyruvate dehydrogenase E1 component: aceE (HU772_001820), mdeB (HU772_004525), aceE (HU772_012390); dihydrolipoyl dehydrogenase: lpdA; pyruvate dehydrogenase E2 component (dihydrolipoyllysine-residue acetyltransferase): aceF (HU772_001815).
* Pyruvate <=> (R)-Lactate. (R)-Lactate + Acceptor <=> Pyruvate + Reduced acceptor (R00297, EC 1.1.99.6). Catalysed by D-lactate dehydrogenase: HU772_003370.
* Pyruvate <=> (R)-Lactate. (R)-Lactate + NAD+ <=> Pyruvate + NADH + H+ (R00704, EC 1.1.1.28). Catalysed by D-lactate dehydrogenase: HU772_006175.
* Pyruvate <=> L-Cysteine. L-Cysteine + H2O <=> Hydrogen sulfide + Pyruvate + Ammonia (R00782, EC 4.4.1.1). Catalysed by cystathionine gamma-lyase: HU772_018130.
* L-Cystine <=> Thiocysteine. L-Cystine + H2O <=> Pyruvate + Ammonia + Thiocysteine (R02408, EC 4.4.1.1). Catalysed by cystathionine gamma-lyase: HU772_018130.
* L-Cysteate <=> 3-Sulfopyruvate. L-Cysteate + 2-Oxoglutarate <=> 3-Sulfopyruvate + L-Glutamate (R02433, EC 2.6.1.1). Catalysed by aspartate aminotransferase: HU772_017545.
* D-Alanine <=> D-Alanyl-D-alanine. ATP + 2 D-Alanine <=> ADP + Orthophosphate + D-Alanyl-D-alanine (R01150, EC 6.3.2.4). Catalysed by D-alanine-D-alanine ligase: HU772_004685.
* Pyruvate <=> Mercaptopyruvate. Mercaptopyruvate + Thioredoxin <=> Hydrogen sulfide + Pyruvate + Thioredoxin disulfide (R03105, EC 2.8.1.2). Catalysed by thiosulfate/3-mercaptopyruvate sulfurtransferase: rhdA (HU772_022375), HU772_023430.
* 3-Sulfinylpyruvate <=> 3-Sulfino-L-alanine. 3-Sulfino-L-alanine + 2-Oxoglutarate <=> 3-Sulfinylpyruvate + L-Glutamate (R02619, EC 2.6.1.1). Catalysed by aspartate aminotransferase: HU772_017545.
* L-Cysteine + [Enzyme]-cysteine <=> [Enzyme]-S-sulfanylcysteine. [Enzyme]-cysteine + L-Cysteine <=> [Enzyme]-S-sulfanylcysteine + L-Alanine (R07460, EC 2.8.1.7). Catalysed by cysteine desulfurase: HU772_014730, HU772_020440.
* Mercaptopyruvate <=> L-Cysteine. L-Cysteine + 2-Oxoglutarate <=> Mercaptopyruvate + Glutamate (R00896, EC 2.6.1.1). Catalysed by aspartate aminotransferase: HU772_017545.
* Phosphoenolpyruvate <=> Pyruvate. Nucleoside triphosphate + Pyruvate <=> NDP + Phosphoenolpyruvate (R02320, EC 2.7.1.40). Catalysed by pyruvate kinase: pyk.
* Oxaloacetate <=> L-Aspartate. L-Aspartate + H2O + Oxygen <=> Oxaloacetate + Ammonia + Hydrogen peroxide (R00357, EC 1.4.3.16). Catalysed by L-aspartate oxidase: nadB.
* Glyoxylate <=> Glycolate. Glycolate + NAD+ <=> Glyoxylate + NADH + H+ (R00717, EC 1.1.1.29). Catalysed by glycerate dehydrogenase: HU772_020855.
* 2-Oxoglutarate <=> Succinyl-CoA. 2-Oxoglutarate + CoA + NAD+ <=> Succinyl-CoA + CO2 + NADH + H+ (R08549, EC 1.2.1.105). Catalysed by 2-oxoglutarate dehydrogenase E1 component: HU772_016370; dihydrolipoyl dehydrogenase: lpdA; 2-oxoglutarate dehydrogenase E2 component (dihydrolipoamide succinyltransferase): odhB.
* D-Glutamate <=> D-Glutamine. D-Glutamine + H2O <=> D-Glutamate + Ammonia (R01579, EC 3.5.1.2, 3.5.1.38). Catalysed by glutaminase: glsB; glutamin-(asparagin-)ase: HU772_010615.
* 5'-Methylthioadenosine <=> 5'-S-Methyl-5'-thioinosine. 5'-Methylthioadenosine + H2O <=> 5'-S-Methyl-5'-thioinosine + Ammonia (R09660, EC 3.5.4.31). Catalysed by 5-methylthioadenosine/S-adenosylhomocysteine deaminase: HU772_006770.
* Succinate semialdehyde <=> 2,4-Dihydroxyhept-2-enedioate. Succinate semialdehyde + Pyruvate <=> 2,4-Dihydroxyhept-2-enedioate (R01647, EC 4.1.2.52). Catalysed by 4-hydroxy-2-oxoheptanedioate aldolase: hpaI (HU772_013395).
* 2-Methylpropanoyl-CoA <=> 2-Methylprop-2-enoyl-CoA. 2-Methylpropanoyl-CoA + Acceptor <=> 2-Methylprop-2-enoyl-CoA + Reduced acceptor (R02661, EC 1.3.8.1, 1.3.8.7). Catalysed by butyryl-CoA dehydrogenase: HU772_015975; acyl-CoA dehydrogenase: HU772_014710.
* 2-Methylprop-2-enoyl-CoA <=> (S)-3-Hydroxyisobutyryl-CoA. 2-Methylprop-2-enoyl-CoA + H2O <=> (S)-3-Hydroxyisobutyryl-CoA (R04224, EC 4.2.1.17). Catalysed by enoyl-CoA hydratase: HU772_012545, HU772_015970; 3-hydroxyacyl-CoA dehydrogenase / enoyl-CoA hydratase / 3-hydroxybutyryl-CoA epimerase / enoyl-CoA isomerase: fadB.
* (S)-3-Hydroxyisobutyrate <=> (S)-Methylmalonate semialdehyde. (S)-3-Hydroxyisobutyrate + NAD+ <=> (S)-Methylmalonate semialdehyde + NADH + H+ (R05066, EC 1.1.1.31). Catalysed by 3-hydroxyisobutyrate dehydrogenase: mmsB (HU772_021580).
* (S)-Methylmalonate semialdehyde <=> Propanoyl-CoA. (S)-Methylmalonate semialdehyde + CoA + NAD+ <=> Propanoyl-CoA + CO2 + NADH + H+ (R00935, EC 1.2.1.27). Catalysed by malonate-semialdehyde dehydrogenase (acetylating) / methylmalonate-semialdehyde dehydrogenase: HU772_021585, HU772_021650.
* (S)-Methylmalonate semialdehyde <=> L-3-Aminoisobutanoate. L-Alanine + (S)-Methylmalonate semialdehyde <=> Pyruvate + L-3-Aminoisobutanoate (R04187, EC 2.6.1.18). Catalysed by beta-alanine--pyruvate transaminase: HU772_021655.
* 2-Methylpropanoyl-CoA <=> [Dihydrolipoyllysine-residue (2-methylpropanoyl)transferase] S-(2-methylpropanoyl)dihydrolipoyllysine. 2-Methylpropanoyl-CoA + Enzyme N6-(dihydrolipoyl)lysine <=> CoA + [Dihydrolipoyllysine-residue (2-methylpropanoyl)transferase] S-(2-methylpropanoyl)dihydrolipoyllysine (R02662, EC 2.3.1.168). Catalysed by 2-oxoisovalerate dehydrogenase E2 component (dihydrolipoyl transacylase): HU772_017380.
* D-Phenylalanine <=> Phenylpyruvate. D-Phenylalanine + H2O + Quinone <=> Phenylpyruvate + Ammonia + Hydroquinone (R01374, EC 1.4.5.1). Catalysed by D-amino-acid dehydrogenase: HU772_016940, dadA (HU772_024260).
* Phenylpyruvate <=> 2-Hydroxyphenylacetate. Phenylpyruvate + Oxygen <=> 2-Hydroxyphenylacetate + CO2 (R01372, EC 1.13.11.27). Catalysed by 4-hydroxyphenylpyruvate dioxygenase: hppD.
* 2-Phenylacetamide <=> Phenylacetic acid. 2-Phenylacetamide + H2O <=> Phenylacetic acid + Ammonia (R02540, EC 3.5.1.4). Catalysed by amidase: HU772_015015.
* Phenylacetic acid <=> Phenylacetaldehyde. Phenylacetaldehyde + NAD+ + H2O <=> Phenylacetic acid + NADH + H+ (R02536, EC 1.2.1.39). Catalysed by phenylacetaldehyde dehydrogenase: HU772_012300, HU772_012690.
* L-Phenylalanine <=> N-Acetyl-L-phenylalanine. Acetyl-CoA + L-Phenylalanine <=> CoA + N-Acetyl-L-phenylalanine (R00693, EC 2.3.1.53). Catalysed by L-phenylalanine/L-methionine N-acetyltransferase: HU772_011630.
* L-Phenylalanine <=> 2-Phenylacetamide. L-Phenylalanine + Oxygen <=> 2-Phenylacetamide + CO2 (R00698, EC 1.11.1.21). Catalysed by catalase-peroxidase: katG (HU772_014595).
* L-Phenylalanine <=> Phenethylamine. L-Phenylalanine <=> Phenethylamine + CO2 (R00699, EC 4.1.1.28). Catalysed by aromatic-L-amino-acid/L-tryptophan decarboxylase: HU772_014605.
* L-Phenylalanine <=> L-Tyrosine. Tetrahydrobiopterin + L-Phenylalanine + Oxygen <=> Dihydrobiopterin + L-Tyrosine + H2O (R01795, EC 1.14.16.1). Catalysed by phenylalanine-4-hydroxylase: phhA (HU772_017535).
* 4-Hydroxyphenylacetaldehyde <=> 4-Hydroxyphenylacetate. 4-Hydroxyphenylacetaldehyde + NAD+ + H2O <=> 4-Hydroxyphenylacetate + NADH + H+ (R02695, EC 1.2.1.39). Catalysed by phenylacetaldehyde dehydrogenase: HU772_012300, HU772_012690.
* 4-Hydroxyphenylacetate <=> 3,4-Dihydroxyphenylacetate. 4-Hydroxyphenylacetate + Oxygen + NADH + H+ <=> 3,4-Dihydroxyphenylacetate + NAD+ + H2O (R02698, EC 1.14.14.9). Catalysed by 4-hydroxyphenylacetate 3-monooxygenase: HU772_018355; 4-hydroxyphenylacetate 3-monooxygenase: HU772_012305.
* Mandelonitrile <=> Prunasin. Prunasin + H2O <=> Mandelonitrile + D-Glucose (R02558, EC 3.2.1.21). Catalysed by beta-glucosidase: bglX (HU772_005235).
* Prunasin <=> Amygdalin. Prunasin + D-Glucose <=> Amygdalin + H2O (R02985, EC 3.2.1.21). Catalysed by beta-glucosidase: bglX.
* Quercetin <=> Isoquercitrin. Isoquercitrin + H2O <=> Quercetin + beta-D-Glucose (R13065, EC 3.2.1.21). Catalysed by beta-glucosidase: bglX.
* 4-Coumaryl alcohol <=> p-Hydroxyphenyl lignin (R04007, EC 1.11.1.21). Catalysed by catalase-peroxidase: katG.
* Coniferyl alcohol <=> Guaiacyl lignin (R02596, EC 1.11.1.21). Catalysed by catalase-peroxidase: katG.
* Sinapyl alcohol <=> Syringyl lignin (R03919, EC 1.11.1.21). Catalysed by catalase-peroxidase: katG.
* Itaconate <=> Itaconyl-CoA. ATP + Itaconate + CoA <=> ADP + Orthophosphate + Itaconyl-CoA (R02404, EC 6.2.1.5). Catalysed by succinyl-CoA synthetase alpha subunit: sucD; succinyl-CoA synthetase beta subunit: sucC.
* GTP <=> GMP. GTP + H2O <=> GMP + Diphosphate (R00426, EC 3.6.1.9). Catalysed by nucleoside triphosphate diphosphatase: mazG.
* GTP <=> Guanosine 3'-diphosphate 5'-triphosphate. ATP + GTP <=> AMP + Guanosine 3'-diphosphate 5'-triphosphate (R00429, EC 2.7.6.5). Catalysed by GTP pyrophosphokinase: relA (HU772_006205); GTP diphosphokinase / guanosine-3',5'-bis(diphosphate) 3'-diphosphatase: spoT (HU772_024425).
* Guanosine 3'-diphosphate 5'-triphosphate <=> Guanosine 3',5'-bis(diphosphate). Guanosine 3'-diphosphate 5'-triphosphate + H2O <=> Guanosine 3',5'-bis(diphosphate) + Orthophosphate (R03409, EC 3.6.1.11, 3.6.1.40). Catalysed by exopolyphosphatase / guanosine-5'-triphosphate,3'-diphosphate pyrophosphatase: ppx (HU772_023985).
* Guanosine 3',5'-bis(diphosphate) <=> GDP. Guanosine 3',5'-bis(diphosphate) + H2O <=> GDP + Diphosphate (R00336, EC 3.1.7.2). Catalysed by GTP diphosphokinase / guanosine-3',5'-bis(diphosphate) 3'-diphosphatase: spoT.
* GDP <=> GTP. GTP + Pyruvate <=> GDP + Phosphoenolpyruvate (R00430, EC 2.7.1.40). Catalysed by pyruvate kinase: pyk.
* GTP <=> 3',5'-Cyclic GMP. GTP <=> 3',5'-Cyclic GMP + Diphosphate (R00434, EC 4.6.1.1). Catalysed by adenylate cyclase, class 1: HU772_000770.
* Guanine <=> GMP. GMP + Diphosphate <=> Guanine + 5-Phospho-alpha-D-ribose 1-diphosphate (R01229, EC 2.4.2.22, 2.4.2.8). Catalysed by hypoxanthine phosphoribosyltransferase: HU772_020935; xanthine phosphoribosyltransferase: HU772_024230.
* Xanthine <=> Xanthosine 5'-phosphate. Xanthosine 5'-phosphate + Diphosphate <=> Xanthine + 5-Phospho-alpha-D-ribose 1-diphosphate (R02142, EC 2.4.2.22, 2.4.2.8). Catalysed by hypoxanthine phosphoribosyltransferase: HU772_020935; xanthine phosphoribosyltransferase: HU772_024230.
* Xanthosine 5'-phosphate <=> Xanthosine. Xanthosine 5'-phosphate + H2O <=> Xanthosine + Orthophosphate (R02719, EC 3.1.3.5). Catalysed by 5'-nucleotidase: HU772_014855; 5'/3'-nucleotidase: surE.
* Xanthosine <=> Xanthine. Xanthosine + Orthophosphate <=> Xanthine + alpha-D-Ribose 1-phosphate (R02297, EC 2.4.2.1). Catalysed by purine/pyrimidine-nucleoside phosphorylase: HU772_016570.
* dGTP <=> dGMP. dGTP + H2O <=> dGMP + Diphosphate (R01855, EC 3.6.1.-). Catalysed by XTP/dITP diphosphohydrolase: rdgB (HU772_023345).
* dGTP <=> Deoxyguanosine. dGTP + H2O <=> Deoxyguanosine + Triphosphate (R01856, EC 3.1.5.1). Catalysed by dGTPase: HU772_008100, dgt (HU772_013000).
* Deoxyguanosine <=> dGMP. dGMP + H2O <=> Deoxyguanosine + Orthophosphate (R01968, EC 3.1.3.5). Catalysed by 5'-nucleotidase: HU772_014855; 5'/3'-nucleotidase: surE.
* Dihydrofolate <=> Folate. Dihydrofolate + NAD+ <=> Folate + NADH + H+ (R02235, EC 1.5.1.3). Catalysed by dihydrofolate reductase: HU772_023515.
* Folate <=> Tetrahydrofolate. Tetrahydrofolate + 2 NAD+ <=> Folate + 2 NADH + 2 H+ (R00937, EC 1.5.1.3). Catalysed by dihydrofolate reductase: HU772_023515.
* Tetrahydrofolate <=> 10-Formyltetrahydrofolate. 10-Formyltetrahydrofolate + H2O <=> Formate + Tetrahydrofolate (R00944, EC 3.5.1.10). Catalysed by formyltetrahydrofolate deformylase: purU (HU772_001755), purU (HU772_005025).
* Folinic acid <=> 5,10-Methenyltetrahydrofolate. ATP + Folinic acid + H+ <=> ADP + Orthophosphate + 5,10-Methenyltetrahydrofolate (R02301, EC 6.3.3.2). Catalysed by 5-formyltetrahydrofolate cyclo-ligase: HU772_001050.
* Tetrahydrofolate <=> 10-Formyltetrahydrofolate. L-Methionyl-tRNA + 10-Formyltetrahydrofolate <=> Tetrahydrofolate + N-Formylmethionyl-tRNA (R03940, EC 2.1.2.9). Catalysed by methionyl-tRNA formyltransferase: fmt (HU772_000110).
* Tetrahydrofolate <=> 5,10-Methenyltetrahydrofolate. 5'-Phosphoribosylglycinamide + 5,10-Methenyltetrahydrofolate + H2O <=> 5'-Phosphoribosyl-N-formylglycinamide + Tetrahydrofolate (R04326, EC 2.1.2.2). Catalysed by phosphoribosylglycinamide formyltransferase 1: purN.
* Folate <=> Tetrahydrofolate. Tetrahydrofolate + 2 NADP+ <=> Folate + 2 NADPH + 2 H+ (R00940, EC 1.5.1.3). Catalysed by dihydrofolate reductase: HU772_023515.
* Dihydrofolate <=> Folate. Dihydrofolate + NADP+ <=> Folate + NADPH + H+ (R02236, EC 1.5.1.3). Catalysed by dihydrofolate reductase: HU772_023515.
* L-Methionine <=> Methanethiol. O-Acetyl-L-homoserine + Methanethiol <=> L-Methionine + Acetate (R00651, EC 2.5.1.49). Catalysed by O-acetylhomoserine (thiol)-lyase: HU772_010825.
* Thiosulfate <=> Sulfite. Thiosulfate + Cyanide ion <=> Sulfite + Thiocyanate (R01931, EC 2.8.1.1). Catalysed by thiosulfate/3-mercaptopyruvate sulfurtransferase: rhdA, HU772_023430; thiosulfate sulfurtransferase: glpE (HU772_002145).
* P1,P4-Bis(5'-adenosyl)tetraphosphate <=> ADP. P1,P4-Bis(5'-adenosyl)tetraphosphate + H2O <=> 2 ADP (R00125, EC 3.6.1.41). Catalysed by bis(5'-nucleosyl)-tetraphosphatase (symmetrical): HU772_002150.
* AMP <=> Adenine. AMP + H2O <=> Adenine + D-Ribose 5-phosphate (R00182, EC 3.2.2.4). Catalysed by AMP nucleosidase: amn (HU772_003160); pyrimidine/purine-5'-nucleotide nucleosidase: ppnN (HU772_014845).
* Adenosine <=> Adenine. Adenosine + Orthophosphate <=> Adenine + alpha-D-Ribose 1-phosphate (R01561, EC 2.4.2.1). Catalysed by purine-nucleoside/S-methyl-5'-thioadenosine phosphorylase / adenosine deaminase: pgeF; purine/pyrimidine-nucleoside phosphorylase: HU772_016570.
* AMP <=> Adenine. AMP + Diphosphate <=> Adenine + 5-Phospho-alpha-D-ribose 1-diphosphate (R00190, EC 2.4.2.7). Catalysed by adenine phosphoribosyltransferase: HU772_016655.
* ATP <=> AMP. ATP + H2O <=> AMP + Diphosphate (R00087, EC 3.6.1.9). Catalysed by nucleoside triphosphate diphosphatase: mazG.
* ATP <=> 3',5'-Cyclic AMP. ATP <=> 3',5'-Cyclic AMP + Diphosphate (R00089, EC 4.6.1.1). Catalysed by adenylate cyclase, class 1: HU772_000770.
* 3',5'-Cyclic AMP <=> AMP. 3',5'-Cyclic AMP + H2O <=> AMP (R00191, EC 3.1.4.53). Catalysed by 3',5'-cyclic-AMP phosphodiesterase: cpdA (HU772_022430).
* dATP <=> dADP. dATP + Pyruvate <=> dADP + Phosphoenolpyruvate (R01138, EC 2.7.1.40). Catalysed by pyruvate kinase: pyk.
* dADP <=> dAMP. ATP + dAMP <=> ADP + dADP (R01547, EC 2.7.4.3). Catalysed by adenylate kinase: adk.
* dAMP <=> Deoxyadenosine. dAMP + H2O <=> Deoxyadenosine + Orthophosphate (R02088, EC 3.1.3.5). Catalysed by 5'-nucleotidase: HU772_014855; 5'/3'-nucleotidase: surE.
* Methanesulfonic acid <=> Sulfite. Methanesulfonic acid + Reduced FMN + Oxygen <=> FMN + Sulfite + H2O + Formaldehyde (R10206, EC 1.14.14.34, 1.14.14.5). Catalysed by FMN reductase: msuE (HU772_013880), ssuE (HU772_023900); alkanesulfonate monooxygenase: ssuD (HU772_023890).
* L-Methionine <=> Methanethiol. L-Methionine + H2O <=> Methanethiol + Ammonia + 2-Oxobutanoate (R00654, EC 4.4.1.11). Catalysed by methionine-gamma-lyase: HU772_004520.
* L-Methionine <=> L-Methionine S-oxide. L-Methionine + Thioredoxin disulfide + H2O <=> L-Methionine S-oxide + Thioredoxin (R02025, EC 1.8.4.14). Catalysed by L-methionine (R)-S-oxide reductase: HU772_007350.
* Cob(I)yrinate a,c diamide <=> Adenosyl cobyrinate a,c diamide. Cob(I)yrinate a,c diamide + ATP <=> Adenosyl cobyrinate a,c diamide + Triphosphate (R05220, EC 2.5.1.17). Catalysed by cob(I)alamin adenosyltransferase: HU772_004735; cob(I)alamin adenosyltransferase: cobO.
* 1-(5'-Phosphoribosyl)-5-amino-4-imidazolecarboxamide <=> 5-Amino-4-imidazolecarboxyamide. 1-(5'-Phosphoribosyl)-5-amino-4-imidazolecarboxamide + Diphosphate <=> 5-Amino-4-imidazolecarboxyamide + 5-Phospho-alpha-D-ribose 1-diphosphate (R04378, EC 2.4.2.7). Catalysed by adenine phosphoribosyltransferase: HU772_016655.
* Hypoxanthine <=> Adenine. Adenine + H2O <=> Hypoxanthine + Ammonia (R01244, EC 3.5.4.2). Catalysed by adenine deaminase: HU772_021685.
* IMP <=> Hypoxanthine. IMP + Diphosphate <=> Hypoxanthine + 5-Phospho-alpha-D-ribose 1-diphosphate (R01132, EC 2.4.2.8). Catalysed by hypoxanthine phosphoribosyltransferase: HU772_020935.
* Dimethylallyl diphosphate <=> tRNA containing 6-isopentenyladenosine. Dimethylallyl diphosphate + tRNA adenine <=> Diphosphate + tRNA containing 6-isopentenyladenosine (R01122, EC 2.5.1.75). Catalysed by tRNA dimethylallyltransferase: miaA (HU772_022310).
* 3-Methyl-2-oxobutanoic acid <=> L-Valine. L-Valine + Pyruvate <=> 3-Methyl-2-oxobutanoic acid + L-Alanine (R01215, EC 2.6.1.66). Catalysed by alanine-synthesizing transaminase: HU772_007325.
* 3-Methyl-2-oxobutanoic acid <=> L-Valine. L-Valine + H2O + NAD+ <=> 3-Methyl-2-oxobutanoic acid + Ammonia + NADH + H+ (R01434, EC 1.4.1.9). Catalysed by leucine dehydrogenase: HU772_004135.
* 3-Methyl-2-oxobutanoic acid <=> [Dihydrolipoyllysine-residue (2-methylpropanoyl)transferase] S-(2-methylpropanoyl)dihydrolipoyllysine. 3-Methyl-2-oxobutanoic acid + Enzyme N6-(lipoyl)lysine <=> [Dihydrolipoyllysine-residue (2-methylpropanoyl)transferase] S-(2-methylpropanoyl)dihydrolipoyllysine + CO2 (R01701, EC 1.2.4.4). Catalysed by 2-oxoisovalerate dehydrogenase E1 component subunit alpha: HU772_017370; 2-oxoisovalerate dehydrogenase E1 component subunit beta: HU772_017375.
* 2-Oxobutanoate <=> 2-(alpha-Hydroxypropyl)thiamine diphosphate. 2-Oxobutanoate + Thiamin diphosphate <=> 2-(alpha-Hydroxypropyl)thiamine diphosphate + CO2 (R10996, EC 1.2.4.4). Catalysed by 2-oxoisovalerate dehydrogenase E1 component subunit alpha: HU772_017370; 2-oxoisovalerate dehydrogenase E1 component subunit beta: HU772_017375.
* 2-(alpha-Hydroxypropyl)thiamine diphosphate <=> Enzyme N6-(S-propyldihydrolipoyl)lysine. 2-(alpha-Hydroxypropyl)thiamine diphosphate + Enzyme N6-(lipoyl)lysine <=> Enzyme N6-(S-propyldihydrolipoyl)lysine + Thiamin diphosphate (R10997, EC 1.2.4.4). Catalysed by 2-oxoisovalerate dehydrogenase E1 component subunit alpha: HU772_017370; 2-oxoisovalerate dehydrogenase E1 component subunit beta: HU772_017375.
* (S)-3-Methyl-2-oxopentanoic acid <=> L-Isoleucine. L-Isoleucine + NAD+ + H2O <=> (S)-3-Methyl-2-oxopentanoic acid + Ammonia + NADH + H+ (R02196, EC 1.4.1.9). Catalysed by leucine dehydrogenase: HU772_004135.
* (S)-3-Methyl-2-oxopentanoic acid <=> [Dihydrolipoyllysine-residue (2-methylpropanoyl)transferase] S-(2-methylbutanoyl)dihydrolipoyllysine. (S)-3-Methyl-2-oxopentanoic acid + Enzyme N6-(lipoyl)lysine <=> [Dihydrolipoyllysine-residue (2-methylpropanoyl)transferase] S-(2-methylbutanoyl)dihydrolipoyllysine + CO2 (R04225, EC 1.2.4.4). Catalysed by 2-oxoisovalerate dehydrogenase E1 component subunit alpha: HU772_017370; 2-oxoisovalerate dehydrogenase E1 component subunit beta: HU772_017375.
* (S)-2-Methylbutanoyl-CoA <=> [Dihydrolipoyllysine-residue (2-methylpropanoyl)transferase] S-(2-methylbutanoyl)dihydrolipoyllysine. (S)-2-Methylbutanoyl-CoA + Enzyme N6-(dihydrolipoyl)lysine <=> CoA + [Dihydrolipoyllysine-residue (2-methylpropanoyl)transferase] S-(2-methylbutanoyl)dihydrolipoyllysine (R03174, EC 2.3.1.168). Catalysed by 2-oxoisovalerate dehydrogenase E2 component (dihydrolipoyl transacylase): HU772_017380.
* D-Fructose <=> D-Fructose 6-phosphate. ATP + D-Fructose <=> ADP + D-Fructose 6-phosphate (R00760, EC 2.7.1.4). Catalysed by fructokinase: HU772_010775.
* D-Fructose 1-phosphate <=> Glycerone phosphate. D-Fructose 1-phosphate <=> Glycerone phosphate + D-Glyceraldehyde (R02568, EC 4.1.2.13). Catalysed by fructose-bisphosphate aldolase, class II: fba.
* D-Fructose 1-phosphate <=> D-Fructose 1,6-bisphosphate. ATP + D-Fructose 1-phosphate <=> ADP + D-Fructose 1,6-bisphosphate (R13203, EC 2.7.1.56). Catalysed by 1-phosphofructokinase: pfkB (HU772_020705).
* D-Fructose <=> D-Fructose 1-phosphate. Protein N(pi)-phospho-L-histidine + D-Fructose <=> Protein histidine + D-Fructose 1-phosphate (R03232, EC 2.7.1.202). Catalysed by fructose PTS system EIIBC or EIIC component: HU772_020700.
* beta-D-Glucose <=> beta-D-Glucose 6-phosphate. ATP + beta-D-Glucose <=> ADP + beta-D-Glucose 6-phosphate (R01600, EC 2.7.1.2). Catalysed by glucokinase: HU772_019795.
* CTP <=> CMP. CTP + H2O <=> CMP + Diphosphate (R00515, EC 3.6.1.9, 3.6.1.-). Catalysed by nucleoside triphosphate diphosphatase: mazG; nucleoside triphosphate pyrophosphatase: HU772_020125.
* CMP <=> Cytosine. CMP + H2O <=> Cytosine + D-Ribose 5-phosphate (R00510, EC 3.2.2.10). Catalysed by pyrimidine/purine-5'-nucleotide nucleosidase: ppnN.
* CMP <=> Cytidine. CMP + H2O <=> Cytidine + Orthophosphate (R00511, EC 3.1.3.5). Catalysed by 5'-nucleotidase: HU772_014855; 5'/3'-nucleotidase: surE.
* Uracil <=> Cytosine. Cytosine + H2O <=> Uracil + Ammonia (R00974, EC 3.5.4.1). Catalysed by cytosine/creatinine deaminase: HU772_013580; cytosine/creatinine deaminase: HU772_011220.
* Cytidine <=> Cytosine. Cytidine + Orthophosphate <=> Cytosine + alpha-D-Ribose 1-phosphate (R02296, EC 2.4.2.2). Catalysed by purine/pyrimidine-nucleoside phosphorylase: HU772_016570.
* CDP <=> CMP. ATP + CMP <=> ADP + CDP (R00512, EC 2.7.4.25). Catalysed by CMP/dCMP kinase: cmk (HU772_006800).
* dCTP <=> dUTP. dCTP + H2O <=> dUTP + Ammonia (R02325, EC 3.5.4.13). Catalysed by dCTP deaminase: dcd (HU772_005755).
* dUDP <=> dUMP. ATP + dUMP <=> ADP + dUDP (R02098, EC 2.7.4.9). Catalysed by dTMP kinase: tmk.
* L-Serine <=> Dehydroalanine. L-Serine <=> Dehydroalanine + H2O (R00590, EC 4.3.1.17). Catalysed by L-serine dehydratase: HU772_001605, HU772_013345, HU772_019885; L-serine/L-threonine ammonia-lyase: HU772_015025.
* L-Serine <=> 5,10-Methylenetetrahydromethanopterin. L-Serine + 5,6,7,8-Tetrahydromethanopterin <=> 5,10-Methylenetetrahydromethanopterin + Glycine + H2O (R09099, EC 2.1.2.1). Catalysed by glycine hydroxymethyltransferase: HU772_001730, HU772_021320.
* D-Glycerate <=> 2-Hydroxy-3-oxopropanoate. D-Glycerate + NAD+ <=> 2-Hydroxy-3-oxopropanoate + NADH + H+ (R01745, EC 1.1.1.60). Catalysed by 2-hydroxy-3-oxopropionate reductase: HU772_016845.
* D-Glycerate <=> 2-Hydroxy-3-oxopropanoate. D-Glycerate + NADP+ <=> 2-Hydroxy-3-oxopropanoate + NADPH + H+ (R01747, EC 1.1.1.60). Catalysed by 2-hydroxy-3-oxopropionate reductase: HU772_016845.
* Chitin <=> N-Acetyl-D-glucosamine. Chitin + H2O <=> N-Acetyl-D-glucosamine + Chitin (R01206, EC 3.2.1.14). Catalysed by chitinase: HU772_013815.
* N-Acetyl-D-glucosamine <=> N-Acetyl-alpha-D-glucosamine 1-phosphate. N-Acetyl-D-glucosamine + ATP <=> N-Acetyl-alpha-D-glucosamine 1-phosphate + ADP (R08968, EC 2.7.1.162, 2.7.1.-). Catalysed by N-acetylmuramate 1-kinase: HU772_002180.
* Chitin <=> Chitobiose. Chitin + H2O <=> Chitobiose + Chitin (R02334, EC 3.2.1.14). Catalysed by chitinase: HU772_013815.
* Chitobiose <=> N-Acetyl-D-glucosamine. Chitobiose + H2O <=> 2 N-Acetyl-D-glucosamine (R00022, EC 3.2.1.52). Catalysed by beta-N-acetylhexosaminidase: nagZ (HU772_008315).
* Uroporphyrinogen I <=> Coproporphyrinogen I. Uroporphyrinogen I <=> Coproporphyrinogen I + 4 CO2 (R04972, EC 4.1.1.37). Catalysed by uroporphyrinogen decarboxylase: hemE.
* Protoporphyrin <=> Magnesium protoporphyrin. ATP + Protoporphyrin + Magnesium cation + H2O <=> ADP + Orthophosphate + Magnesium protoporphyrin + 2 H+ (R03877, EC 6.6.1.1). Catalysed by magnesium chelatase subunit I: HU772_014225.
* Heme <=> Heme O. Heme + H2O + trans,trans-Farnesyl diphosphate <=> Heme O + Diphosphate (R07411, EC 2.5.1.141). Catalysed by heme o synthase: cyoE (HU772_000365), cyoE (HU772_020580).
* Heme O <=> Heme A. Heme O + H2O + 2 Acceptor <=> Heme A + 2 Reduced acceptor (R07412, EC 1.17.99.9). Catalysed by heme a synthase: HU772_000360.
* Hydroxyproline <=> L-1-Pyrroline-3-hydroxy-5-carboxylate. Hydroxyproline + NAD+ <=> L-1-Pyrroline-3-hydroxy-5-carboxylate + NADH + H+ (R03291, EC 1.5.1.2). Catalysed by pyrroline-5-carboxylate reductase: HU772_023320.
* Hydroxyproline <=> L-1-Pyrroline-3-hydroxy-5-carboxylate. Hydroxyproline + NADP+ <=> L-1-Pyrroline-3-hydroxy-5-carboxylate + NADPH + H+ (R03293, EC 1.5.1.2). Catalysed by pyrroline-5-carboxylate reductase: HU772_023320.
* alpha-D-Ribose 1-phosphate <=> D-Ribose 5-phosphate (R01057, EC 5.4.2.2). Catalysed by phosphoglucomutase: pgm; phosphomannomutase / phosphoglucomutase: HU772_024340.
* UMP <=> UTP. UTP + H2O <=> UMP + Diphosphate (R00662, EC 3.6.1.9, 3.6.1.-). Catalysed by nucleoside triphosphate diphosphatase: mazG; nucleoside triphosphate pyrophosphatase: HU772_020125; UTP pyrophosphatase: HU772_022640.
* UMP <=> Uridine. UMP + H2O <=> Uridine + Orthophosphate (R00963, EC 3.1.3.5). Catalysed by 5'-nucleotidase: HU772_014855; 5'/3'-nucleotidase: surE.
* UMP <=> Uracil. UMP + Diphosphate <=> Uracil + 5-Phospho-alpha-D-ribose 1-diphosphate (R00966, EC 2.4.2.9). Catalysed by uracil phosphoribosyltransferase: upp (HU772_020940); pyrimidine operon attenuation protein / uracil phosphoribosyltransferase: pyrR (HU772_022835).
* UMP <=> Uracil. UMP + H2O <=> Uracil + D-Ribose 5-phosphate (R12955, EC 3.2.2.10). Catalysed by pyrimidine/purine-5'-nucleotide nucleosidase: ppnN.
* Riboflavin <=> FMN. FMN + H2O <=> Riboflavin + Orthophosphate (R00548, EC 3.1.3.102). Catalysed by FMN hydrolase / 5-amino-6-(5-phospho-D-ribitylamino)uracil phosphatase: HU772_000720.
* Thiamin diphosphate <=> Thiamin monophosphate. Thiamin diphosphate + H2O <=> Thiamin monophosphate + Orthophosphate (R00615, EC 3.6.1.-). Catalysed by ribosome biogenesis GTPase / thiamine phosphate phosphatase: rsgA.
* Thiamin diphosphate <=> Thiamin triphosphate. Thiamin diphosphate + ADP <=> Thiamin triphosphate + AMP (R11319, EC 2.7.4.3). Catalysed by adenylate kinase: adk.
* Inositol 1-phosphate <=> myo-Inositol. Inositol 1-phosphate + H2O <=> myo-Inositol + Orthophosphate (R01185, EC 3.1.3.25). Catalysed by myo-inositol-1(or 4)-monophosphatase: HU772_019610, HU772_020460.
